AGORA2 Bacillus cereus VDM062: Vitamin B12 metabolism
Organism: Bacillus cereus VDM062
12 reactions and 10 genes.

1. Cobinamide adenyltransferase (CBIAT), EC 2.5.1.17
   ATP + Cobinamide + H+ ⇌ Adenosyl cobinamide + triphosphate(5-)  (cytosol)
   MetaNetX MNXR81868

2. Adenosyl cobinamide kinase (ADOCBIK), EC 2.7.1.156
   Adenosyl cobinamide + ATP → Adenosyl cobinamide phosphate + ADP + H+  (cytosol)
   MetaNetX MNXR81559

3. Adenosyl cobinamide phosphate guanyltransferase (ACBIPGT), EC 2.7.1.156
   Adenosyl cobinamide phosphate + GTP + H+ → Adenosine-GDP-cobinamide + Diphosphate  (cytosol)
   MetaNetX MNXR356

4. Adenosylcobalamin 5-phosphate synthase (ADOCBLS), EC 3.1.3.73
   Adenosine-GDP-cobinamide + N1-(alpha-D-ribosyl)-5,6-dimethylbenzimidazole → Adenosylcobalamin + GMP + H+  (cytosol)
   MetaNetX MNXR81563

5. precorrin-5 C1-methyltransferase (CPC5MT), EC 2.1.1.-
   S-Adenosyl-L-methionine + cobalt-precorrin 5 + H2O → Acetaldehyde + S-Adenosyl-L-homocysteine + cobalt-precorrin 6 + H+  (cytosol)
   Genes: WP_002186420.1 or IKS_RS22405
   MetaNetX MNXR68569

6. S adenosyl L methionine precorrin 1 C methyltransferase (P1CM)
   S-Adenosyl-L-methionine + Precorrin 1 ⇌ S-Adenosyl-L-homocysteine + dihydrosirohydrochlorin  (cytosol)
   Genes: IKS_RS21345 or IKS_RS18055
   MetaNetX MNXR6043

7. S adenosyl L methionine uroporphyrinogen III C methyltransferase (UPP3MT3)
   S-Adenosyl-L-methionine + Uroporphyrinogen III ⇌ S-Adenosyl-L-homocysteine + H+ + Precorrin 1  (cytosol)
   Genes: IKS_RS18055 or IKS_RS21345
   MetaNetX MNXR5475

8. sirohydrochlorin dehydrogenase (NAD) (SHCHD2), EC 1.3.1.76, 2.1.1.107
   dihydrosirohydrochlorin + NAD+ → H+ + NADH + sirohydrochlorin  (cytosol)
   Genes: 1053250.3.3677_2.peg or 1053250.3.3679_1.peg or 1053250.3.4372_1.peg or 1053250.3.4374_2.peg
   MetaNetX MNXR69898

9. sirohydrochlorin ferrochelatase (SHCHF), EC 2.1.1.107, 1.3.1.76, 4.99.1.4
   Fe2+ + sirohydrochlorin → 3 H+ + Siroheme  (cytosol)
   MetaNetX MNXR69900

10. Oxygen Independent coproporphyrinogen-III oxidase (CPPPGO2), EC 1.3.99.22
   2 S-Adenosyl-L-methionine + Coproporphyrinogen III → 2 CO2 + 2 5-Deoxyadenosine + 2 L-methionine + Protoporphyrinogen IX  (cytosol)
   Genes: IKS_RS23955
   MetaNetX MNXR1273

11. cob(I)yrinic acid a,c-diamide adenosyltransferase (CYRDAAT), EC 2.5.1.17
   ATP + Cob(I)yrinate a,c diamide + H+ → Adenosyl cobyrinate diamide + triphosphate(5-)  (cytosol)
   Genes: 1053250.3.4318_30.peg
   MetaNetX MNXR82082

12. alpha-ribazole 5-phosphate phosphatase (RZ5PP), EC 3.1.3.-
   N1-(5-Phospho-alpha-D-ribosyl)-5,6-dimethylbenzimidazole + H2O → phosphate + N1-(alpha-D-ribosyl)-5,6-dimethylbenzimidazole  (cytosol)
   MetaNetX MNXR4671